One subsystem of AGORA2 Pseudomonas aeruginosa 2192, a genome-scale metabolic model of Pseudomonas aeruginosa 2192, version 2.01: 13 reactions and 21 genes.
Reactions are grouped by the subsystem they have in other AGORA2 strains.

- 2,5-Dioxopentanoate + Water + Nicotinamide adenine dinucleotide phosphate <-> 2-Oxoglutarate + 2 proton + Nicotinamide adenine dinucleotide phosphate - reduced in the cytoplasm. 2,5-dioxopentanoate:NADP+ 5-oxidoreductase (EC 1.2.1.3, 1.2.1.26), encoded by PA2G_RS01230. MetaNetX MNXR5727.
- D-ribulose 5-phosphate(2-) <-> D-Arabinose 5-phosphate in the cytoplasm. arabinose-5-phosphate isomerase (EC 5.3.1.13), encoded by PA2G_RS28675. MetaNetX MNXR300.
- L-arabinose <-> L-Ribulose in the cytoplasm. L-arabinose isomerase (EC 5.3.1.4), encoded by PA2G_RS15415 or PA2G_RS08195 or PA2G_RS06850 or PA2G_RS19465. MetaNetX MNXR5440.
- 2-Dehydro-3-deoxy-D-gluconate + Nicotinamide adenine dinucleotide <-> 2,5-Diketo-3-deoxy-D-gluconate + proton + Nicotinamide adenine dinucleotide - reduced in the cytoplasm. 2-deoxy-D-gluconate 3-dehydrogenase, encoded by PA2G_RS18210 or WP_003123438.1.
- 2-Dehydro-L-gulonate + proton + Nicotinamide adenine dinucleotide phosphate - reduced <-> L-Idonate + Nicotinamide adenine dinucleotide phosphate in the cytoplasm. 2-dehydro-L-gulonate reductase (NADPH), encoded by WP_004349779.1.
- 2-Deoxy-D-gluconate + Nicotinamide adenine dinucleotide <-> 3-Dehydro-2-deoxy-D-gluconate + proton + Nicotinamide adenine dinucleotide - reduced in the cytoplasm. 2-deoxy-D-gluconate 3-dehydrogenase, encoded by PA2G_RS18210.
- D-ribose <-> D-ribulose in the cytoplasm. D ribose aldose ketose isomerase, encoded by PA2G_RS12990. MetaNetX MNXR71594.
- D-gluconate + Nicotinamide adenine dinucleotide <-> 5-Dehydro-D-gluconate + proton + Nicotinamide adenine dinucleotide - reduced in the cytoplasm. D-Gluconate:NAD+ 5-oxidoreductase, encoded by PA2G_RS06705.
- ATP + D-ribulose 5-phosphate(2-) <-> ADP + proton + D-Ribulose 1,5-bisphosphate in the cytoplasm. ATP:D-ribulose-5-phosphate 1-phosphotransferase (EC 2.7.1.19), encoded by PA2G_RS05035. MetaNetX MNXR8268.
- L-Ribulose 5-phosphate <-> L-Xylulose 5-phosphate in the cytoplasm. L-ribulose-5-phosphate 3-epimerase, encoded by PA2G_RS13315 or PA2G_RS19305. MetaNetX MNXR5347.
- L-Xylulose 1-phosphate -> Dihydroxyacetone phosphate + glycolaldehyde in the cytoplasm. Rhamnulose-1-phosphate aldolase (xylulose-1-phosphate) (EC 4.1.2.19), encoded by PA2G_RS15740. MetaNetX MNXR55400.
- Water + 2 Nicotinamide adenine dinucleotide + UDPglucose <-> 3 proton + 2 Nicotinamide adenine dinucleotide - reduced + UDP-D-glucuronate in the cytoplasm. UDPglucoseNAD+ oxidoreductase (EC 1.1.1.22), encoded by PA2G_RS05710 or PA2G_RS15460 or WP_003088636.1 or WP_004351329.1. MetaNetX MNXR70030.
- aldehydo-D-xylose <-> D-xylulose in the cytoplasm. xylose isomerase (EC 5.3.1.5), encoded by PA2G_RS26720 or WP_003100194.1. MetaNetX MNXR93714.

Genes: PA2G_RS01230, PA2G_RS28675, PA2G_RS15415, PA2G_RS08195, PA2G_RS06850, PA2G_RS19465, PA2G_RS18210, WP_003123438.1, WP_004349779.1, PA2G_RS12990, PA2G_RS06705, PA2G_RS05035, PA2G_RS13315, PA2G_RS19305, PA2G_RS15740, PA2G_RS05710, PA2G_RS15460, WP_003088636.1, WP_004351329.1, PA2G_RS26720, WP_003100194.1

Subsystem: Pentose and glucuronate interconversions